The Consensus Genome-Scale Metabolic Model of Yeast (vttresearch/Comp2GPR): Glycine, serine and threonine metabolism
Organism: Saccharomyces cerevisiae S288C
33 reactions and 21 genes.

1. aspartate kinase (r_0215), EC 2.7.2.4
   ATP + L-aspartate → 4-phospho-L-aspartate + ADP  (cytoplasm)
   Genes: HOM3
   Evidence: PMID 9315655

2. aspartate-semialdehyde dehydrogenase (r_0219), EC 1.2.1.11
   4-phospho-L-aspartate + H+ + NADPH → L-aspartate 4-semialdehyde + NADP(+) + phosphate  (cytoplasm)
   Genes: HOM2
   Evidence: PMID 2570346

3. homoserine dehydrogenase (NADH) (r_0546), EC 1.1.1.3
   H+ + L-aspartate 4-semialdehyde + NADH → L-homoserine + NAD  (cytoplasm)
   Genes: HOM6
   Evidence: PMID 8500624, 11341914

4. homoserine kinase (r_0548), EC 2.7.1.39
   ATP + L-homoserine → ADP + H+ + O-phospho-L-homoserine  (cytoplasm)
   Genes: THR1
   Evidence: PMID 8973190

5. threonine synthase (r_1041), EC 4.2.3.1
   H2O + O-phospho-L-homoserine → L-threonine + phosphate  (cytoplasm)
   Genes: THR4
   Evidence: PMID 8082795

6. L-threonine deaminase (r_0692), EC 4.3.1.17, 4.3.1.19
   L-threonine → 2-oxobutanoate + ammonium  (cytoplasm)
   Genes: CHA1
   Evidence: PMID 1628804

7. threonine aldolase (r_1040), EC 4.1.2.48
   L-threonine → acetaldehyde + L-glycine  (cytoplasm)
   Genes: GLY1
   Evidence: PMID 9151955

8. glycine hydroxymethyltransferase (r_0502), EC 2.1.2.1
   L-serine + THF ⇌ 5,10-methylenetetrahydrofolate + H2O + L-glycine  (cytoplasm)
   Genes: SHM2
   Evidence: PMID 8852837
   Note: alternative MetaNetX ID MNXR124474 (PR #220)

9. homoserine dehydrogenase (NADP) (r_0547), EC 1.1.1.3
   H+ + L-aspartate 4-semialdehyde + NADPH → L-homoserine + NADP(+)  (cytoplasm)
   Genes: HOM6
   Evidence: PMID 8500624

10. L-allo-threonine dehydrogenase (r_0676), EC 1.1.1.381
   L-allothreonine + NADP(+) ⇌ H+ + L-2-amino-3-oxobutanoate + NADPH  (cytoplasm)
   Genes: ORA1
   Evidence: PMID 12535615

11. glycine C-acetyltransferase (r_0500)
   CoA + L-2-amino-3-oxobutanoate → acetyl-CoA + L-glycine  (cytoplasm)
   Evidence: PMID 3086094

12. L-2-amino-3-oxobutanoate decarboxylation (spontaneous) (r_1872)
   H+ + L-2-amino-3-oxobutanoate → aminoacetone + CO2  (cytoplasm)

13. Aminoacetone:oxygen oxidoreductase(deaminating)(flavin-containing) (r_0200)
   aminoacetone + H2O + oxygen → ammonium + hydrogen peroxide + methylglyoxal  (cytoplasm)
   Evidence: PMID 3086094

14. L-serine dehydrogenase (r_0690), EC 1.1.1.381
   L-serine + NADP(+) → H+ + L-alpha-formylglycine + NADPH  (cytoplasm)
   Genes: ORA1
   Evidence: PMID 12535615

15. glycine hydroxymethyltransferase (r_0503), EC 2.1.2.1
   L-serine + THF ⇌ 5,10-methylenetetrahydrofolate + H2O + L-glycine  (mitochondrion)
   Genes: SHM1
   Evidence: PMID 22672422, 8852837
   Note: alternative MetaNetX ID MNXR124474 (PR #220)

16. glycine cleavage system (r_0501), EC 1.4.4.2, 1.8.1.4, 2.1.2.10
   L-glycine + NAD + THF → 5,10-methylenetetrahydrofolate + ammonium + CO2 + NADH  (mitochondrion)
   Genes: GCV3 and GCV1 and LPD1 and GCV2

17. glycine-cleavage complex (lipoamide) (r_0504), EC 1.4.4.2, 1.8.1.4, 2.1.2.10
   H+ + L-glycine + lipoamide → CO2 + S(8)-aminomethyldihydrolipoamide  (mitochondrion)
   Genes: GCV3 and GCV1 and LPD1 and GCV2

18. glycine-cleavage system (lipoamide) (r_0509), EC 1.4.4.2, 1.8.1.4, 2.1.2.10
   S(8)-aminomethyldihydrolipoamide + THF → 5,10-methylenetetrahydrofolate + ammonium + dihydrolipoamide  (mitochondrion)
   Genes: GCV3 and GCV1 and LPD1 and GCV2

19. glycine-cleavage complex (lipoamide) (r_0505), EC 1.2.4.2, 1.4.4.2, 1.8.1.4, 2.1.2.10, 2.3.1.61
   dihydrolipoamide + NAD → H+ + lipoamide + NADH  (mitochondrion)
   Genes: GCV3 and GCV1 and LPD1 and GCV2

20. glycine-cleavage complex (lipoylprotein) (r_0506), EC 1.4.4.2, 1.8.1.4, 2.1.2.10
   L-glycine + lipoylprotein → CO2 + S(8)-aminomethyldihydrolipoylprotein  (mitochondrion)
   Genes: GCV3 and GCV1 and LPD1 and GCV2
   Note: model.S(606,395) curated (PR #222)

21. glycine-cleavage complex (lipoylprotein) (r_0507), EC 1.4.4.2, 1.8.1.4, 2.1.2.10
   H+ + S(8)-aminomethyldihydrolipoylprotein + THF → 5,10-methylenetetrahydrofolate + ammonium + dihydrolipoylprotein  (mitochondrion)
   Genes: GCV3 and GCV1 and LPD1 and GCV2
   Note: MetaNetX ID curated (PR #220) | KEGG ID curated (PR #220) | model.S(606,396) curated (PR #222)

22. glycine-cleavage complex (lipoylprotein) (r_0508), EC 1.4.4.2, 1.8.1.4, 2.1.2.10
   dihydrolipoylprotein + NAD → H+ + lipoylprotein + NADH  (mitochondrion)
   Genes: GCV3 and GCV1 and LPD1 and GCV2

23. L-allo-threonine aldolase (r_0675), EC 4.1.2.48
   L-allothreonine → acetaldehyde + L-glycine  (cytoplasm)
   Genes: GLY1
   Evidence: PMID 9151955

24. L-threonine deaminase (r_0693), EC 4.3.1.19
   L-threonine → 2-oxobutanoate + ammonium  (mitochondrion)
   Genes: ILV1
   Evidence: PMID 3289762

25. phosphoglycerate dehydrogenase (r_0891), EC 1.1.1.399, 1.1.1.95
   3-phosphonato-D-glycerate(3-) + NAD → 3-phospho-hydroxypyruvate + H+ + NADH  (cytoplasm)
   Genes: SER3 or SER33
   Evidence: PMID 12525494

26. phosphoserine transaminase (r_0918), EC 2.6.1.52
   3-phospho-hydroxypyruvate + L-glutamate → 2-oxoglutarate + 3-phospho-serine  (cytoplasm)
   Genes: SER1
   Evidence: PMID 8017107

27. phosphoglycerate dehydrogenase (r_4570), EC 1.1.1.95
   NAD + 2-hydroxyglutarate ⇌ 2-oxoglutarate + H+ + NADH  (cytoplasm)
   Genes: SER33 or SER3
   Note: metabolites observed in metabolomics data (PR #156)

28. phosphoserine phosphatase (L-serine) (r_0917), EC 3.1.3.3
   3-phospho-serine + H2O → L-serine + phosphate  (cytoplasm)
   Genes: SER2
   Evidence: PMID 1326413

29. cystathionine beta-synthase (r_0309), EC 4.2.1.22
   L-homocysteine + L-serine → H2O + L-cystathionine  (cytoplasm)
   Genes: CYS4
   Evidence: PMID 10766767

30. L-serine deaminase (r_0689), EC 4.3.1.17, 4.3.1.19
   L-serine → ammonium + pyruvate  (cytoplasm)
   Genes: CHA1
   Evidence: PMID 2194168

31. acid phosphatase / phosphotransferase (r_4344), EC 3.1.3.-
   H2O + O-phospho-L-threonine → L-threonine + phosphate  (cytoplasm)
   Note: added after the Biolog update (PR #149); rhea:30579;O-phospho-L-threonine_P Source

32. D-O-Phosphoserine phosphohydrolase (r_4407), EC 3.1.3.3
   H2O + O-phosphonatooxy-D-serine(2-) ⇌ phosphate + D-Serine  (cytoplasm)
   Note: added after the Biolog update (PR #149); rhea:24873;O-phosphonatooxy-D-serine(2-)_P Source

33. D-serine ammonia-lyase (r_4248), EC 4.3.1.18
   D-Serine → ammonium + pyruvate  (cytoplasm)
   Genes: DSD1
   Note: added after new annotation (PR #142) | rxnDirection curated (PR #227)

Genes: HOM3, HOM2, CYS4, GCV3, GCV1, LPD1, GCV2, SHM2, SHM1, HOM6, THR1, GLY1, ORA1, CHA1, ILV1, SER3, SER33, SER2, SER1, THR4, DSD1